Pathway: Inositol phosphate metabolism - Alteromonas sp. OM2203
KEGG pathway altz00562
Organism: Alteromonas sp. OM2203 (Prokaryotes > Bacteria > other Gammaproteobacteria > Alteromonas)
The steps and any description are KEGG's general ones. This genome's genes are matched to them by orthology.
Only part of this genome's gene assignments is listed here.
Class: Metabolism > Carbohydrate metabolism

## Reactions
- 1D-myo-Inositol 3-phosphate => myo-Inositol. 1D-myo-Inositol 3-phosphate + H2O <=> myo-Inositol + Orthophosphate (R01187, EC 3.1.3.25). Catalysed by myo-inositol-1(or 4)-monophosphatase: suhB (ACM0P2_13725).
- Inositol 1-phosphate => myo-Inositol. Inositol 1-phosphate + H2O <=> myo-Inositol + Orthophosphate (R01185, EC 3.1.3.25). Catalysed by myo-inositol-1(or 4)-monophosphatase: suhB.
- Glycerone phosphate => D-Glyceraldehyde 3-phosphate. D-Glyceraldehyde 3-phosphate <=> Glycerone phosphate (R01015, EC 5.3.1.1). Catalysed by triosephosphate isomerase (TIM): tpiA (ACM0P2_09405).
- myo-Inositol 4-phosphate => myo-Inositol. myo-Inositol 4-phosphate + H2O <=> myo-Inositol + Orthophosphate (R01186, EC 3.1.3.25). Catalysed by myo-inositol-1(or 4)-monophosphatase: suhB.
